Organism: Mus musculus
Category: Metabolic
Propagated by homology from PW020450

Summary:
A triglyceride (TG, triacylglycerol, TAG, or triacylglyceride) is an ester derived from glycerol and three fatty acids. Triglycerides are the main constituents of body fat in humans and other animals, as well as vegetable fat. They are also present in the blood to enable the bidirectional transference of adipose fat and blood glucose from the liver, and are a major component of human skin oils. (Wikipedia) De novo biosynthesis of triglycerides is also known as the phosphatidic acid pathway, and it is mainly associated with the liver and adipose tissue. All membrane-localized enzymes are coloured dark green in the image. First, dihydroxyacetone phosphate (or glycerone phosphate) from glycolysis is used by the cytosolic enzyme glycerol-3-phosphate dehydrogenase [NAD(+)] to synthesize sn-glycerol 3-phosphate. Second, the mitochondrial outer membrane enzyme glycerol-3-phosphate acyltransferase esterifies an acyl-group to the sn-1 position of sn-glycerol 3-phosphate to form 1-acyl-sn-glycerol 3-phosphate (lysophosphatidic acid or LPA). The next three steps are localized to the endoplasmic reticulum membrane. The enzyme 1-acyl-sn-glycerol-3-phosphate acyltransferase converts LPA into phosphatidic acid (1,2-diacyl-sn-glycerol 3-phosphate) by esterifying an acyl-group to the sn-2 position of the glycerol backbone. Next, magnesium-dependent phosphatidate phosphatase catalyzes the conversion of phosphatidic acid into diacylglycerol. Last, the enzyme diacylglycerol O-acyltransferase synthesizes triacylglycerol from diacylglycerol and a fatty acyl-CoA.

Reactions among these elements:
1. Dihydroxyacetone phosphate + NADH => Glycerol 3-phosphate + NAD; catalysed by Glycerol-3-phosphate dehydrogenase [NAD(+)], cytoplasmic (Gpd1)
2. Docosanoyl-CoA + Glycerol 3-phosphate => Coenzyme A + LysoPA(22:0/0:0); catalysed by Glycerol-3-phosphate acyltransferase (Gpam)
3. LysoPA(22:0/0:0) + Eicosanoyl-CoA => Coenzyme A + PA(22:0/20:0); catalysed by 1-Acyl-sn-glycerol-3-phosphate acyltransferase
4. PA(22:0/20:0) + Water => DG(22:0/20:0/0:0) + Phosphate; catalysed by Phosphatidate phosphatase
5. DG(22:0/20:0/0:0) + Nervonoyl-CoA => TG(22:0/20:0/24:1(15Z)) + Coenzyme A; catalysed by Diacylglycerol O-acyltransferase

Proteins:
Glycerol-3-phosphate dehydrogenase [NAD(+)], cytoplasmic (Gpd1, P13707)

Metabolites:
Coenzyme A; DG(22:0/20:0/0:0); Dihydroxyacetone phosphate; Docosanoyl-CoA; Eicosanoyl-CoA; Glycerol 3-phosphate; Hydrogen Ion; LysoPA(22:0/0:0); NAD; NADH; Nervonoyl-CoA; PA(22:0/20:0); Phosphate; TG(22:0/20:0/24:1(15Z)); Water

Pathway: De Novo Triacylglycerol Biosynthesis TG(22:0/20:0/24:1(15Z)) (PW135645)